Pathway: Pentose phosphate pathway - Staphylococcus aureus subsp. aureus Z172 (MRSA/VISA)
KEGG pathway sauz00030
Organism: Staphylococcus aureus subsp. aureus Z172 (MRSA/VISA) (Prokaryotes > Bacteria > Bacilli > Staphylococcus)
The steps and any description are KEGG's general ones. This genome's genes are matched to them by orthology.
Class: Metabolism > Carbohydrate metabolism

Pentose phosphate pathway (Pentose phosphate cycle) (module M00004, complete in this genome)
1. beta-D-Glucose 6-phosphate => D-Glucono-1,5-lactone 6-phosphate. beta-D-Glucose 6-phosphate + NADP+ <=> D-Glucono-1,5-lactone 6-phosphate + NADPH + H+ (R02736, EC 1.1.1.363, 1.1.1.49). Catalysed by glucose-6-phosphate 1-dehydrogenase: zwf (SAZ172_1519). Alternatively: beta-D-Glucose 6-phosphate + NAD+ <=> D-Glucono-1,5-lactone 6-phosphate + NADH + H+ (R10907, EC 1.1.1.363). Catalysed by glucose-6-phosphate 1-dehydrogenase: zwf.
2. D-Glucono-1,5-lactone 6-phosphate => 6-Phospho-D-gluconate. D-Glucono-1,5-lactone 6-phosphate + H2O <=> 6-Phospho-D-gluconate (R02035, EC 3.1.1.31). Catalysed by 6-phosphogluconolactonase: SAZ172_1935.
3. 6-Phospho-D-gluconate => D-Ribulose 5-phosphate. 6-Phospho-D-gluconate + NADP+ <=> D-Ribulose 5-phosphate + CO2 + NADPH + H+ (R01528, EC 1.1.1.44). Catalysed by 6-phosphogluconate dehydrogenase: gnd (SAZ172_1525). Alternatively: 6-Phospho-D-gluconate + NAD+ <=> D-Ribulose 5-phosphate + CO2 + NADH + H+ (R10221, EC 1.1.1.343). Catalysed by 6-phosphogluconate dehydrogenase: gnd.
4. D-Ribulose 5-phosphate <=> D-Xylulose 5-phosphate (R01529, EC 5.1.3.1). Catalysed by ribulose-phosphate 3-epimerase: SAZ172_1226.
5. From the product of step 3: D-Ribulose 5-phosphate <=> D-Ribose 5-phosphate. D-Ribose 5-phosphate <=> D-Ribulose 5-phosphate (R01056, EC 5.3.1.6). Catalysed by ribose 5-phosphate isomerase A: SAZ172_2438.
6. D-Ribose 5-phosphate + D-Xylulose 5-phosphate <=> Sedoheptulose 7-phosphate + D-Glyceraldehyde 3-phosphate. Sedoheptulose 7-phosphate + D-Glyceraldehyde 3-phosphate <=> D-Ribose 5-phosphate + D-Xylulose 5-phosphate (R01641, EC 2.2.1.1). Catalysed by transketolase: SAZ172_1355.
7. Sedoheptulose 7-phosphate + D-Glyceraldehyde 3-phosphate <=> D-Erythrose 4-phosphate + D-Fructose 6-phosphate (R08575, EC 2.2.1.2). Catalysed by transaldolase: SAZ172_1794.
8. D-Erythrose 4-phosphate + D-Xylulose 5-phosphate <=> D-Fructose 6-phosphate + D-Glyceraldehyde 3-phosphate. D-Fructose 6-phosphate + D-Glyceraldehyde 3-phosphate <=> D-Erythrose 4-phosphate + D-Xylulose 5-phosphate (R01067, EC 2.2.1.1). Catalysed by transketolase: SAZ172_1355.
9. D-Fructose 6-phosphate <=> alpha-D-Glucose 6-phosphate. alpha-D-Glucose 6-phosphate <=> D-Fructose 6-phosphate (R13199, EC 5.3.1.9). Catalysed by glucose-6-phosphate isomerase: SAZ172_0903.
10. alpha-D-Glucose 6-phosphate <=> beta-D-Glucose 6-phosphate (R02739, EC 5.3.1.9). Catalysed by glucose-6-phosphate isomerase: SAZ172_0903.

Formaldehyde assimilation, ribulose monophosphate pathway (module M00345, complete in this genome)
1. D-Ribulose 5-phosphate + Formaldehyde <=> D-arabino-Hex-3-ulose 6-phosphate (R05338, EC 4.1.2.43). Catalysed by 3-hexulose-6-phosphate synthase: SAZ172_0572.
2. D-arabino-Hex-3-ulose 6-phosphate <=> D-Fructose 6-phosphate (R05339, EC 5.3.1.27). Catalysed by 6-phospho-3-hexuloisomerase: SAZ172_0573.
3. D-Fructose 6-phosphate => D-Fructose 1,6-bisphosphate. ATP + D-Fructose 6-phosphate <=> ADP + D-Fructose 1,6-bisphosphate (R00756, EC 2.7.1.11). Catalysed by 6-phosphofructokinase 1: pfkA (SAZ172_1711).
4. D-Fructose 1,6-bisphosphate <=> D-Glyceraldehyde 3-phosphate. D-Fructose 1,6-bisphosphate <=> Glycerone phosphate + D-Glyceraldehyde 3-phosphate (R01068, EC 4.1.2.13). Catalysed by fructose-bisphosphate aldolase, class I: fda (SAZ172_2724); fructose-bisphosphate aldolase, class II: SAZ172_2229.

Further reactions
D-Ribose 5-phosphate <=> 5-Phospho-alpha-D-ribose 1-diphosphate. ATP + D-Ribose 5-phosphate <=> AMP + 5-Phospho-alpha-D-ribose 1-diphosphate (R01049, EC 2.7.6.1). Catalysed by ribose-phosphate pyrophosphokinase: prs (SAZ172_0502).
D-Fructose 1,6-bisphosphate => D-Fructose 6-phosphate. D-Fructose 1,6-bisphosphate + H2O <=> D-Fructose 6-phosphate + Orthophosphate (R00762, EC 3.1.3.11). Catalysed by fructose-1,6-bisphosphatase III: fbp (SAZ172_2614).
alpha-D-Glucose 6-phosphate <=> beta-D-Fructose 6-phosphate (R02740, EC 5.3.1.9). Catalysed by glucose-6-phosphate isomerase: SAZ172_0903.
D-Gluconic acid => 6-Phospho-D-gluconate. ATP + D-Gluconic acid <=> ADP + 6-Phospho-D-gluconate (R01737, EC 2.7.1.12). Catalysed by gluconokinase: gntK (SAZ172_2602).
D-Ribose <=> D-Ribose 5-phosphate. ATP + D-Ribose <=> ADP + D-Ribose 5-phosphate (R01051, EC 2.7.1.15). Catalysed by ribokinase: SAZ172_0272.
alpha-D-Ribose 1-phosphate <=> D-Ribose 5-phosphate (R01057, EC 5.4.2.2, 5.4.2.7). Catalysed by phosphoglucomutase: SAZ172_2588; phosphopentomutase: drm (SAZ172_0149).
2-Deoxy-D-ribose 1-phosphate <=> 2-Deoxy-D-ribose 5-phosphate (R02749, EC 5.4.2.7). Catalysed by phosphopentomutase: drm.
2-Deoxy-D-ribose 5-phosphate <=> D-Glyceraldehyde 3-phosphate. 2-Deoxy-D-ribose 5-phosphate <=> D-Glyceraldehyde 3-phosphate + Acetaldehyde (R01066, EC 4.1.2.4). Catalysed by deoxyribose-phosphate aldolase: deoC1 (SAZ172_0148), deoC2 (SAZ172_2241).
Deoxyribose <=> 2-Deoxy-D-ribose 5-phosphate. 2-Deoxy-D-ribose 5-phosphate + ADP <=> Deoxyribose + ATP (R02750, EC 2.7.1.15). Catalysed by ribokinase: SAZ172_0272.

Modules complete in this genome
Formaldehyde assimilation, ribulose monophosphate pathway (M00345)
Pentose phosphate pathway (Pentose phosphate cycle) (M00004)
PRPP biosynthesis, ribose-5P => PRPP (M00005)
Pentose phosphate pathway, oxidative phase, glucose-6P => ribulose-5P (M00006)
Pentose phosphate pathway, non-oxidative phase, fructose-6P => ribose-5P (M00007)
Pentose phosphate pathway, archaea, fructose-6P => ribose-5P (M00580)
